One subsystem of AGORA2 Clostridium ramosum VPI 0427 DSM 1402, a genome-scale metabolic model of Clostridium ramosum VPI 0427 DSM 1402, version 2.01: 9 reactions and 12 genes.

- chorismate + L-glutamine → anthranilate + L-glutamate + proton + Pyruvate in the cytosol. anthranilate synthase (EC 4.1.3.27), encoded by 445974.6.1179_1.peg or 445974.6.1180_2.peg. MetaNetX MNXR32743.
- anthranilate + 5-Phospho-alpha-D-ribose 1-diphosphate → Diphosphate + N-(5-Phospho-D-ribosyl)anthranilate in the cytosol. anthranilate phosphoribosyltransferase (EC 2.4.2.18), encoded by 445974.6.1181_5.peg. MetaNetX MNXR68365.
- N-(5-Phospho-D-ribosyl)anthranilate ⇌ 1-(2-Carboxyphenylamino)-1-deoxy-D-ribulose 5-phosphate in the cytosol. phosphoribosylanthranilate isomerase (EC 5.3.1.24), encoded by 445974.6.1183_6.peg. MetaNetX MNXR4422.
- 1-(2-Carboxyphenylamino)-1-deoxy-D-ribulose 5-phosphate + proton → C-(3-Indolyl)-glycerol 3-phosphate + Carbon dioxide + Water in the cytosol. indole-3-glycerol-phosphate synthase (EC 4.1.1.48), encoded by 445974.6.1182_9.peg. MetaNetX MNXR3091.
- C-(3-Indolyl)-glycerol 3-phosphate + L-serine → Glyceraldehyde 3-phosphate + Water + L-tryptophan in the cytosol. tryptophan synthase (indoleglycerol phosphate) (EC 4.2.1.20), encoded by 445974.6.1184_11.peg or 445974.6.1185_10.peg. MetaNetX MNXR7565.
- 2-Oxoglutarate + L-tryptophan ⇌ L-glutamate + Indolepyruvate in the cytosol. tryptophan transaminase (EC 2.6.1.27), encoded by 445974.6.peg.168.
- C-(3-Indolyl)-glycerol 3-phosphate → Glyceraldehyde 3-phosphate + Indole in the cytosol. tryptophan synthase (indoleglycerol phosphate) (EC 4.1.2.8, 4.2.1.20), encoded by 445974.6.peg.1184 and 445974.6.peg.1185.
- Indole + L-serine → Water + L-tryptophan in the cytosol. tryptophan synthase (indole) (EC 4.2.1.122, 4.2.1.20), encoded by 445974.6.peg.1184 and 445974.6.peg.1185.
- chorismate + Ammonium → anthranilate + Water + proton + Pyruvate in the cytosol. anthranilate synthase 2 (EC 4.1.3.27), encoded by 445974.6.peg.1179 and 445974.6.peg.1180. MetaNetX MNXR81688.

Subsystem: Tryptophan metabolism